Pathway: Vancomycin resistance - Dactylosporangium vinaceum NRRL B-16293
KEGG pathway dmat01502
Organism: Dactylosporangium vinaceum NRRL B-16293 (Prokaryotes > Bacteria > Actinomycetota > Dactylosporangium)
Projected from a reference pathway through KEGG orthologs, so not all of it need apply to this organism.
Class: Human Diseases > Drug resistance: antimicrobial

Interactions and regulation (reference wiring, genes placed by orthology):
Key: -> activation, -| inhibition, => induced expression, =| repressed expression, --- binding, -+- dissociation, ..> indirect effect, -/- lost interaction, ... state change.
Vancomycin is linked to Dmats_21710 [vanSAc] (relation type not given)

Genes:
mraY (Dmats_38745): phospho-N-acetylmuramoyl-pentapeptide-transferase [K01000; EC 2.7.8.13]
alr (Dmats_01930): alanine racemase [K01798; EC 5.1.1.1, 6.3.2.10]
Dmats_38750: UDP-N-acetylmuramoyl-tripeptide--D-alanyl-D-alanine ligase [K01929; EC 6.3.2.10]
murG (Dmats_38735): undecaprenyldiphospho-muramoylpentapeptide beta-N-acetylglucosaminyltransferase [K02563; EC 2.4.1.227]
Dmats_39240: D-alanyl-D-alanine carboxypeptidase family protein [K07260; EC 3.4.17.14]
vanX (Dmats_21690): D-Ala-D-Ala dipeptidase VanX [K08641; EC 3.4.13.22]
vanA (Dmats_21695): D-alanine--(R)-lactate ligase [K15739; EC 6.1.2.1]
Dmats_21710: HAMP domain-containing histidine kinase [K18351; EC 2.7.13.3]
